Galactose metabolism in Helicobacter pylori Hp P 4
Subsystem of AGORA2 Helicobacter pylori Hp P 4, a genome-scale metabolic model of Helicobacter pylori Hp P 4, version 2.01. It holds 4 reactions and 8 genes.
Reactions are grouped by the subsystem they have in other AGORA2 strains.

reaction | equation | compartment | EC | gene rule | PMID
2-dehydro-3-deoxy-6-phosphogalactonate aldolase | 2-Dehydro-3-deoxy-D-galactonate 6-phosphate <=> Glyceraldehyde 3-phosphate + Pyruvate | cytoplasm | 4.1.2.21 | WP_000850866.1 or AYS44_RS00365 or AYS44_RS05655 | -
UTP-Glucose-1-Phosphate Uridylyltransferase | D-Glucose 1-phosphate + proton + UTP <=> Diphosphate + UDPglucose | cytoplasm | 2.7.7.9 | WP_000591532.1 or AYS44_RS04030 | -
UDPglucose 4-Epimerase | UDPglucose <=> UDP-D-galactose(2-) | cytoplasm | 5.1.3.2 | WP_001196162.1 or AYS44_RS05150 | -
1,4-Lactone hydroxyacylhydrolase | 1,4-Lactone + Water <=> 4-Hydroxyacid + proton | cytoplasm | - | WP_000174027.1 | -

Genes: WP_000850866.1, AYS44_RS00365, AYS44_RS05655, WP_000591532.1, AYS44_RS04030, WP_000174027.1, WP_001196162.1, AYS44_RS05150